EMBL GEMs Clostridium cochlearium NLAE zl C224: Cell Envelope Biosynthesis
Organism: Clostridium cochlearium NLAE zl C224
90 reactions and 32 genes.
The model file names no subsystems; reactions are grouped by the subsystem or pathway that their identifiers have in BiGG, VMH, KEGG or MetaCyc, so a group may be only a fragment of its pathway.

1. 3-oxoacyl-[acyl-carrier-protein] reductase (n-C4:0) (3OAR40), EC 1.1.1.100
   Acetoacetyl-ACP + H+ + NADPH ⇌ (3R)-3-Hydroxyacyl-[acyl-carrier protein] + NADP+  (cytosol)
   Genes: WP_089863093.1 or fabG [WP_089864560_1] or WP_089867087.1

2. 3-hydroxyacyl-[acyl-carrier-protein] dehydratase (n-C4:0) (3HAD40), EC 4.2.1.58
   (3R)-3-Hydroxyacyl-[acyl-carrier protein] → But-2-enoyl-[acyl-carrier protein] + H2O  (cytosol)
   Genes: fabZ [WP_089864549_1]

3. Enoyl-[acyl-carrier-protein] reductase (NADH) (n-C4:0) (EAR40x), EC 2.3.1.-
   But-2-enoyl-[acyl-carrier protein] + H+ + NADH → Butyryl-ACP (n-C4:0ACP) + NAD+  (cytosol)
   Genes: fabK [WP_089864566_1]

4. 3-oxoacyl-[acyl-carrier-protein] synthase (n-C6:0) (3OAS60), EC 2.3.1.86
   Butyryl-ACP (n-C4:0ACP) + H+ + Malonyl-[acyl-carrier protein] → 3-Oxohexanoyl-[acyl-carrier protein] + Acyl carrier protein + CO2  (cytosol)
   Genes: WP_089864556.1

5. 3-oxoacyl-[acyl-carrier-protein] reductase (n-C6:0) (3OAR60), EC 2.3.1.86
   3-Oxohexanoyl-[acyl-carrier protein] + H+ + NADPH ⇌ (R)-3-Hydroxyhexanoyl-[acyl-carrier protein] + NADP+  (cytosol)
   Genes: WP_089863093.1 or fabG [WP_089864560_1] or WP_089867087.1

6. 3-hydroxyacyl-[acyl-carrier-protein] dehydratase (n-C6:0) (3HAD60), EC 4.2.1.59
   (R)-3-Hydroxyhexanoyl-[acyl-carrier protein] → H2O + Trans-Hex-2-enoyl-[acyl-carrier protein]  (cytosol)
   Genes: fabZ [WP_089864549_1]

7. Enoyl-[acyl-carrier-protein] reductase (NADH) (n-C6:0) (EAR60x), EC 2.3.1.-
   H+ + NADH + Trans-Hex-2-enoyl-[acyl-carrier protein] → Hexanoyl-ACP (n-C6:0ACP) + NAD+  (cytosol)
   Genes: fabK [WP_089864566_1]

8. 3-oxoacyl-[acyl-carrier-protein] synthase (n-C8:0) (3OAS80), EC 2.3.1.86
   H+ + Hexanoyl-ACP (n-C6:0ACP) + Malonyl-[acyl-carrier protein] → 3-Oxooctanoyl-[acyl-carrier protein] + Acyl carrier protein + CO2  (cytosol)
   Genes: WP_089864556.1

9. 3-oxoacyl-[acyl-carrier-protein] reductase (n-C8:0) (3OAR80), EC 2.3.1.86
   3-Oxooctanoyl-[acyl-carrier protein] + H+ + NADPH ⇌ (R)-3-Hydroxyoctanoyl-[acyl-carrier protein] + NADP+  (cytosol)
   Genes: WP_089863093.1 or fabG [WP_089864560_1] or WP_089867087.1

10. 3-hydroxyacyl-[acyl-carrier-protein] dehydratase (n-C8:0) (3HAD80), EC 4.2.1.59
   (R)-3-Hydroxyoctanoyl-[acyl-carrier protein] → H2O + Trans-Oct-2-enoyl-[acyl-carrier protein]  (cytosol)
   Genes: fabZ [WP_089864549_1]

11. Enoyl-[acyl-carrier-protein] reductase (NADH) (n-C8:0) (EAR80x), EC 2.3.1.-
   H+ + NADH + Trans-Oct-2-enoyl-[acyl-carrier protein] → NAD+ + Octanoyl-ACP (n-C8:0ACP)  (cytosol)
   Genes: fabK [WP_089864566_1]

12. 3-oxoacyl-[acyl-carrier-protein] synthase (n-C10:0) (3OAS100), EC 2.3.1.86
   H+ + Malonyl-[acyl-carrier protein] + Octanoyl-ACP (n-C8:0ACP) → 3-Oxodecanoyl-[acyl-carrier protein] + Acyl carrier protein + CO2  (cytosol)
   Genes: WP_089864556.1

13. 3-oxoacyl-[acyl-carrier-protein] reductase (n-C10:0) (3OAR100), EC 2.3.1.86
   3-Oxodecanoyl-[acyl-carrier protein] + H+ + NADPH ⇌ (R)-3-Hydroxydecanoyl-[acyl-carrier protein] + NADP+  (cytosol)
   Genes: WP_089863093.1 or fabG [WP_089864560_1] or WP_089867087.1

14. 3-hydroxyacyl-[acyl-carrier-protein] dehydratase (n-C10:0) (3HAD100), EC 4.2.1.59
   (R)-3-Hydroxydecanoyl-[acyl-carrier protein] → H2O + Trans-Dec-2-enoyl-[acyl-carrier protein]  (cytosol)
   Genes: fabZ [WP_089864549_1]

15. Enoyl-[acyl-carrier-protein] reductase (NADH) (n-C10:0) (EAR100x), EC 2.3.1.-
   H+ + NADH + Trans-Dec-2-enoyl-[acyl-carrier protein] → Decanoyl-ACP (n-C10:0ACP) + NAD+  (cytosol)
   Genes: fabK [WP_089864566_1]

16. 3-oxoacyl-[acyl-carrier-protein] synthase (n-C12:0) (3OAS120), EC 2.3.1.86
   Decanoyl-ACP (n-C10:0ACP) + H+ + Malonyl-[acyl-carrier protein] → 3-Oxododecanoyl-[acyl-carrier protein] + Acyl carrier protein + CO2  (cytosol)
   Genes: WP_089864556.1

17. 3-oxoacyl-[acyl-carrier-protein] reductase (n-C12:0) (3OAR120), EC 2.3.1.86
   3-Oxododecanoyl-[acyl-carrier protein] + H+ + NADPH ⇌ (R)-3-Hydroxydodecanoyl-[acyl-carrier protein] + NADP+  (cytosol)
   Genes: WP_089863093.1 or fabG [WP_089864560_1] or WP_089867087.1

18. 3-hydroxyacyl-[acyl-carrier-protein] dehydratase (n-C12:0) (3HAD120), EC 4.2.1.59
   (R)-3-Hydroxydodecanoyl-[acyl-carrier protein] → H2O + Trans-Dodec-2-enoyl-[acyl-carrier protein]  (cytosol)
   Genes: fabZ [WP_089864549_1]

19. Enoyl-[acyl-carrier-protein] reductase (NADH) (n-C12:0) (EAR120x), EC 2.3.1.-
   H+ + NADH + Trans-Dodec-2-enoyl-[acyl-carrier protein] → Dodecanoyl-ACP (n-C12:0ACP) + NAD+  (cytosol)
   Genes: fabK [WP_089864566_1]

20. 3-oxoacyl-[acyl-carrier-protein] synthase (n-C14:0) (3OAS140), EC 2.3.1.86
   Dodecanoyl-ACP (n-C12:0ACP) + H+ + Malonyl-[acyl-carrier protein] → 3-Oxotetradecanoyl-[acyl-carrier protein] + Acyl carrier protein + CO2  (cytosol)
   Genes: WP_089864556.1

21. 3-oxoacyl-[acyl-carrier-protein] reductase (n-C14:0) (3OAR140), EC 2.3.1.86
   3-Oxotetradecanoyl-[acyl-carrier protein] + H+ + NADPH ⇌ (R)-3-Hydroxytetradecanoyl-[acyl-carrier protein] + NADP+  (cytosol)
   Genes: WP_089863093.1 or fabG [WP_089864560_1] or WP_089867087.1

22. 3-hydroxyacyl-[acyl-carrier-protein] dehydratase (n-C14:0) (3HAD140), EC 4.2.1.59
   (R)-3-Hydroxytetradecanoyl-[acyl-carrier protein] → H2O + Trans-Tetradec-2-enoyl-[acyl-carrier protein]  (cytosol)
   Genes: fabZ [WP_089864549_1]

23. Enoyl-[acyl-carrier-protein] reductase (NADH) (n-C14:0) (EAR140x), EC 2.3.1.-
   H+ + NADH + Trans-Tetradec-2-enoyl-[acyl-carrier protein] → Myristoyl-ACP (n-C14:0ACP) + NAD+  (cytosol)
   Genes: fabK [WP_089864566_1]

24. 3-oxoacyl-[acyl-carrier-protein] synthase (n-C16:0) (3OAS160), EC 2.3.1.86
   H+ + Malonyl-[acyl-carrier protein] + Myristoyl-ACP (n-C14:0ACP) → 3-Oxohexadecanoyl-[acyl-carrier protein] + Acyl carrier protein + CO2  (cytosol)
   Genes: WP_089864556.1

25. 3-oxoacyl-[acyl-carrier-protein] reductase (n-C16:0) (3OAR160), EC 2.3.1.86
   3-Oxohexadecanoyl-[acyl-carrier protein] + H+ + NADPH ⇌ R-3-hydroxypalmitoyl-[acyl-carrier protein] + NADP+  (cytosol)
   Genes: WP_089863093.1 or fabG [WP_089864560_1] or WP_089867087.1

26. 3-hydroxyacyl-[acyl-carrier-protein] dehydratase (n-C16:0) (3HAD160), EC 4.2.1.59
   R-3-hydroxypalmitoyl-[acyl-carrier protein] → H2O + Trans-Hexadec-2-enoyl-[acyl-carrier protein]  (cytosol)
   Genes: fabZ [WP_089864549_1]

27. Enoyl-[acyl-carrier-protein] reductase (NADH) (n-C16:0) (EAR160x), EC 1.3.1.9
   H+ + NADH + Trans-Hexadec-2-enoyl-[acyl-carrier protein] → NAD+ + Palmitoyl-ACP (n-C16:0ACP)  (cytosol)
   Genes: fabK [WP_089864566_1]

28. 3-oxoacyl-[acyl-carrier-protein] synthase (n-C18:0) (3OAS180), EC 2.3.1.41
   H+ + Malonyl-[acyl-carrier protein] + Palmitoyl-ACP (n-C16:0ACP) → 3-Oxooctadecanoyl-[acyl-carrier protein] + Acyl carrier protein + CO2  (cytosol)
   Genes: WP_089864556.1

29. 3-oxoacyl-[acyl-carrier-protein] reductase (n-C18:0) (3OAR180), EC 1.1.1.100
   3-Oxooctadecanoyl-[acyl-carrier protein] + H+ + NADPH ⇌ (R)-3-Hydroxyoctadecanoyl-[acyl-carrier protein] + NADP+  (cytosol)
   Genes: WP_089863093.1 or fabG [WP_089864560_1] or WP_089867087.1

30. 3-hydroxyacyl-[acyl-carrier-protein] dehydratase (n-C18:0) (3HAD180), EC 4.2.1.61
   (R)-3-Hydroxyoctadecanoyl-[acyl-carrier protein] → H2O + Trans-octadec-2-enoyl-[acyl-carrier protein]  (cytosol)
   Genes: fabZ [WP_089864549_1]

31. Enoyl-[acyl-carrier-protein] reductase (NADH) (n-C18:0) (EAR180x), EC 1.3.1.9
   H+ + NADH + Trans-octadec-2-enoyl-[acyl-carrier protein] → NAD+ + Octadecanoyl-ACP (n-C18:0ACP)  (cytosol)
   Genes: fabK [WP_089864566_1]

32. Acyl-[acyl-carrier-protein] synthetase (n-C14:0) (AACPS1), EC 6.2.1.20
   Acyl carrier protein + ATP + Tetradecanoate (n-C14:0) → AMP + Myristoyl-ACP (n-C14:0ACP) + Diphosphate  (cytosol)

33. Acyl-[acyl-carrier-protein] synthetase  (n-C16:0) (AACPS3), EC 6.2.1.20
   Acyl carrier protein + ATP + Hexadecanoate (n-C16:0) → AMP + Palmitoyl-ACP (n-C16:0ACP) + Diphosphate  (cytosol)

34. Acyl-[acyl-carrier-protein] synthetase  (n-C16:1) (AACPS4)
   Acyl carrier protein + ATP + Hexadecenoate (n-C16:1) → AMP + Cis-hexadec-9-enoyl-[acyl-carrier protein] (n-C16:1) + Diphosphate  (cytosol)

35. 3-oxoacyl-[acyl-carrier-protein] synthase (n-C18:1) (3OAS181), EC 2.3.1.179
   H+ + Cis-hexadec-9-enoyl-[acyl-carrier protein] (n-C16:1) + Malonyl-[acyl-carrier protein] → 3-oxo-cis-vacc-11-enoyl-[acyl-carrier protein] + Acyl carrier protein + CO2  (cytosol)
   Genes: WP_089864556.1

36. 3-oxoacyl-[acyl-carrier-protein] reductase (n-C18:1) (3OAR181), EC 1.1.1.100
   3-oxo-cis-vacc-11-enoyl-[acyl-carrier protein] + H+ + NADPH → (R)-3-hydroxy-cis-vacc-11-enoyl-[acyl-carrier protein] + NADP+  (cytosol)
   Genes: WP_089863093.1 or fabG [WP_089864560_1] or WP_089867087.1

37. 3-hydroxyacyl-[acyl-carrier-protein] dehydratase (n-C18:1) (3HAD181), EC 4.2.1.61
   (R)-3-hydroxy-cis-vacc-11-enoyl-[acyl-carrier protein] → H2O + Trans-3-cis-11-vacceoyl-[acyl-carrier protein]  (cytosol)
   Genes: fabZ [WP_089864549_1]

38. Enoyl-[acyl-carrier-protein] reductase (NADH) (n-C18:1) (EAR181x), EC 1.3.1.9
   H+ + NADH + Trans-3-cis-11-vacceoyl-[acyl-carrier protein] → NAD+ + Cis-octadec-11-enoyl-[acyl-carrier protein] (n-C18:1)  (cytosol)
   Genes: fabK [WP_089864566_1]

39. Acyl-[acyl-carrier-protein] synthetase  (n-C18:1) (AACPS5)
   Acyl carrier protein + ATP + Octadecenoate (n-C18:1) → AMP + Cis-octadec-11-enoyl-[acyl-carrier protein] (n-C18:1) + Diphosphate  (cytosol)

40. Acyl-[acyl-carrier-protein] synthetase  (n-C18:0) (AACPS6), EC 6.2.1.20
   Acyl carrier protein + ATP + Octadecanoate (n-C18:0) → AMP + Octadecanoyl-ACP (n-C18:0ACP) + Diphosphate  (cytosol)

41. Acyl-[acyl-carrier-protein] synthetase  (n-C12:0) (AACPS7), EC 6.2.1.
   Acyl carrier protein + ATP + Dodecanoate (n-C12:0) → AMP + Dodecanoyl-ACP (n-C12:0ACP) + Diphosphate  (cytosol)

42. Trans-2-decenoyl-ACP isomerase (T2DECAI)
   Trans-Dec-2-enoyl-[acyl-carrier protein] ⇌ Cis-dec-3-enoyl-[acyl-carrier protein] (n-C10:1)  (cytosol)

43. 3-oxoacyl-[acyl-carrier-protein] synthase (n-C12:1) (3OAS121), EC 2.3.1.41
   Cis-dec-3-enoyl-[acyl-carrier protein] (n-C10:1) + H+ + Malonyl-[acyl-carrier protein] → 3-oxo-cis-dodec-5-enoyl-[acyl-carrier protein] + Acyl carrier protein + CO2  (cytosol)
   Genes: WP_089864556.1

44. 3-oxoacyl-[acyl-carrier-protein] reductase (n-C12:1) (3OAR121), EC 1.1.1.100
   3-oxo-cis-dodec-5-enoyl-[acyl-carrier protein] + H+ + NADPH → (R)-3-hydroxy-cis-dodec-5-enoyl-[acyl-carrier protein] + NADP+  (cytosol)
   Genes: WP_089863093.1 or fabG [WP_089864560_1] or WP_089867087.1

45. 3-hydroxyacyl-[acyl-carrier-protein] dehydratase (n-C12:1) (3HAD121), EC 4.2.1.61
   (R)-3-hydroxy-cis-dodec-5-enoyl-[acyl-carrier protein] → H2O + Trans-3-cis-5-dodecenoyl-[acyl-carrier protein]  (cytosol)
   Genes: fabZ [WP_089864549_1]

46. Enoyl-[acyl-carrier-protein] reductase (NADH) (n-C12:1) (EAR121x), EC 1.3.1.9
   H+ + NADH + Trans-3-cis-5-dodecenoyl-[acyl-carrier protein] → Cis-dodec-5-enoyl-[acyl-carrier protein] (n-C12:1) + NAD+  (cytosol)
   Genes: fabK [WP_089864566_1]

47. 3-oxoacyl-[acyl-carrier-protein] synthase (n-C14:1) (3OAS141), EC 2.3.1.41
   Cis-dodec-5-enoyl-[acyl-carrier protein] (n-C12:1) + H+ + Malonyl-[acyl-carrier protein] → 3-oxo-cis-myristol-7-eoyl-[acyl-carrier protein] + Acyl carrier protein + CO2  (cytosol)
   Genes: WP_089864556.1

48. 3-oxoacyl-[acyl-carrier-protein] reductase (n-C14:1) (3OAR141), EC 1.1.1.100
   3-oxo-cis-myristol-7-eoyl-[acyl-carrier protein] + H+ + NADPH → (R)-3-hydroxy-cis-myristol-7-eoyl-[acyl-carrier protein] + NADP+  (cytosol)
   Genes: WP_089863093.1 or fabG [WP_089864560_1] or WP_089867087.1

49. 3-hydroxyacyl-[acyl-carrier-protein] dehydratase (n-C14:1) (3HAD141), EC 4.2.1.61
   (R)-3-hydroxy-cis-myristol-7-eoyl-[acyl-carrier protein] → H2O + Trans-3-cis-7-myristoleoyl-[acyl-carrier protein]  (cytosol)
   Genes: fabZ [WP_089864549_1]

50. Enoyl-[acyl-carrier-protein] reductase (NADH) (n-C14:1) (EAR141x), EC 1.3.1.9
   H+ + NADH + Trans-3-cis-7-myristoleoyl-[acyl-carrier protein] → NAD+ + Cis-tetradec-7-enoyl-[acyl-carrier protein] (n-C14:1)  (cytosol)
   Genes: fabK [WP_089864566_1]

51. 3-oxoacyl-[acyl-carrier-protein] synthase (n-C16:1) (3OAS161), EC 2.3.1.41
   H+ + Malonyl-[acyl-carrier protein] + Cis-tetradec-7-enoyl-[acyl-carrier protein] (n-C14:1) → 3-oxo-cis-palm-9-eoyl-[acyl-carrier protein] + Acyl carrier protein + CO2  (cytosol)
   Genes: WP_089864556.1

52. 3-oxoacyl-[acyl-carrier-protein] reductase (n-C16:1) (3OAR161), EC 1.1.1.100
   3-oxo-cis-palm-9-eoyl-[acyl-carrier protein] + H+ + NADPH → (R)-3-hydroxy-cis-palm-9-eoyl-[acyl-carrier protein] + NADP+  (cytosol)
   Genes: WP_089863093.1 or fabG [WP_089864560_1] or WP_089867087.1

53. 3-hydroxyacyl-[acyl-carrier-protein] dehydratase (n-C16:1) (3HAD161), EC 4.2.1.61
   (R)-3-hydroxy-cis-palm-9-eoyl-[acyl-carrier protein] → H2O + Trans-3-cis-9-palmitoleoyl-[acyl-carrier protein]  (cytosol)
   Genes: fabZ [WP_089864549_1]

54. Enoyl-[acyl-carrier-protein] reductase (NADH) (n-C16:1) (EAR161x), EC 1.3.1.9
   H+ + NADH + Trans-3-cis-9-palmitoleoyl-[acyl-carrier protein] → Cis-hexadec-9-enoyl-[acyl-carrier protein] (n-C16:1) + NAD+  (cytosol)
   Genes: fabK [WP_089864566_1]

55. D-alanine-D-alanine ligase (reversible) (ALAALAr), EC 6.3.2.4
   2 D-Alanine + ATP ⇌ ADP + D-Alanyl-D-alanine + H+ + Phosphate  (cytosol)
   Genes: CKV72_RS02745 [WP_089863237_1] or WP_089866101.1

56. UDP-N-acetylmuramoyl-L-alanyl-D-glutamyl-meso-2,6-diaminopimeloyl-D-alanyl-D-alanine synthetase (UGMDDS), EC 6.3.2.10
   D-Alanyl-D-alanine + ATP + UDP-N-acetylmuramoyl-L-alanyl-D-gamma-glutamyl-meso-2,6-diaminopimelate → ADP + H+ + Phosphate + UDP-N-acetylmuramoyl-L-alanyl-D-glutamyl-meso-2,6-diaminopimeloyl-D-alanyl-D-alanine  (cytosol)
   Genes: CKV72_RS06755 [WP_089864857_1]

57. Phospho-N-acetylmuramoyl-pentapeptide-transferase (meso-2,6-diaminopimelate) (PAPPT3), EC 2.7.8.13
   Undecaprenyl phosphate + UDP-N-acetylmuramoyl-L-alanyl-D-glutamyl-meso-2,6-diaminopimeloyl-D-alanyl-D-alanine → Undecaprenyl-diphospho-N-acetylmuramoyl-L-alanyl-D-glutamyl-meso-2,6-diaminopimeloyl-D-alanyl-D-alanine + UMP  (cytosol)
   Genes: WP_089864859.1

58. UDP-N-acetylglucosamine-N-acetylmuramyl-(pentapeptide)pyrophosphoryl-undecaprenol N-acetylglucosamine transferase (UAGPT3), EC 2.4.1.227
   UDP-N-acetyl-D-glucosamine + Undecaprenyl-diphospho-N-acetylmuramoyl-L-alanyl-D-glutamyl-meso-2,6-diaminopimeloyl-D-alanyl-D-alanine → H+ + Undecaprenyl-diphospho-N-acetylmuramoyl-(N-acetylglucosamine)-L-ala-D-glu-meso-2,6-diaminopimeloyl-D-ala-D-ala + UDP  (cytosol)
   Genes: CKV72_RS00700 [WP_089866106_1] or CKV72_RS07400 [WP_089866868_1]

59. PBP substrate translocator (UAAGMDt)
   Undecaprenyl-diphospho-N-acetylmuramoyl-(N-acetylglucosamine)-L-ala-D-glu-meso-2,6-diaminopimeloyl-D-ala-D-ala [cytosol] ⇌ Undecaprenyl-diphospho-N-acetylmuramoyl-(N-acetylglucosamine)-L-ala-D-glu-meso-2,6-diaminopimeloyl-D-ala-D-ala [extracellular space]
   Genes: CKV72_RS06735 [WP_089864868_1]

60. Murein polymerizing transglycosylase 2 (three linked units) (MPTG2ex)
   Two linked disacharide pentapeptide murein units (uncrosslinked, middle of chain) + Undecaprenyl-diphospho-N-acetylmuramoyl-(N-acetylglucosamine)-L-ala-D-glu-meso-2,6-diaminopimeloyl-D-ala-D-ala → H+ + Three linked disacharide pentapeptide murein units (uncrosslinked, middle of chain) + Undecaprenyl diphosphate  (extracellular space)
   Genes: WP_089865484.1

61. Murein crosslinking transpeptidase 1A:(A2pm->D-ala) (periplasm) (MCTP2Aex)
   Three linked disacharide pentapeptide murein units (uncrosslinked, middle of chain) → 2 D-Alanine + Three disacharide linked murein units (pentapeptide crosslinked tetrapeptide (A2pm->D-ala) tetrapeptide corsslinked tetrapeptide (A2pm->D-ala)) (middle of chain)  (extracellular space)
   Genes: CKV72_RS08870 [WP_089863829_1] or WP_089865484.1

62. Murein D,D-carboxypeptidase (murein5px4px4p) (periplasm) (MDDCP2ex), EC 3.4.16.4
   H2O + Three disacharide linked murein units (pentapeptide crosslinked tetrapeptide (A2pm->D-ala) tetrapeptide corsslinked tetrapeptide (A2pm->D-ala)) (middle of chain) → D-Alanine + Three disacharide linked murein units (tetrapeptide crosslinked tetrapeptide (A2pm->D-ala) & tetrapeptide corsslinked tetrapeptide (A2pm->D-ala)) (middle of chain)  (extracellular space)
   Genes: WP_089865107.1

63. Undecaprenyl-diphosphatase (periplasm) (UDCPDPex)
   H2O + Undecaprenyl diphosphate → H+ + Phosphate + Undecaprenyl phosphate  (extracellular space)
   Genes: CKV72_RS02080 [WP_089867286_1]

64. Murein polymerizing transglycosylase (MPTGex)
   2 Undecaprenyl-diphospho-N-acetylmuramoyl-(N-acetylglucosamine)-L-ala-D-glu-meso-2,6-diaminopimeloyl-D-ala-D-ala → 2 H+ + Two linked disacharide pentapeptide murein units (uncrosslinked, middle of chain) + 2 Undecaprenyl diphosphate  (extracellular space)
   Genes: WP_089865484.1

65. Murein crosslinking transpeptidase 1A:(A2pm->D-ala) (periplasm) (MCTP1Aex)
   Two linked disacharide pentapeptide murein units (uncrosslinked, middle of chain) → D-Alanine + Two disacharide linked murein units, pentapeptide crosslinked tetrapeptide (A2pm->D-ala) (middle of chain)  (extracellular space)
   Genes: CKV72_RS08870 [WP_089863829_1] or WP_089865484.1

66. Murein D,D-carboxypeptidase (murein5px4p) (periplasm) (MDDCP1ex), EC 3.4.16.4
   H2O + Two disacharide linked murein units, pentapeptide crosslinked tetrapeptide (A2pm->D-ala) (middle of chain) → D-Alanine + Two disacharide linked murein units, tetrapeptide corsslinked tetrapeptide (A2pm->D-ala) (middle of chain)  (extracellular space)
   Genes: WP_089865107.1

67. Murein crosslinking transpeptidase 1B:(A2pm->A2pm) (periplasm) (MCTP1Bex)
   Two linked disacharide pentapeptide murein units (uncrosslinked, middle of chain) → D-Alanyl-D-alanine + Two disacharide linked murein units, pentapeptide corsslinked tripeptide (A2pm->A2pm) (middle of chain)  (extracellular space)
   Genes: WP_089865484.1

68. Murein D,D-carboxypeptidase (murein5p5p) (periplasm) (MDDCP3ex), EC 3.4.16.4
   H2O + Two linked disacharide pentapeptide murein units (uncrosslinked, middle of chain) → D-Alanine + Two linked disacharide pentapeptide and tetrapeptide murein units (uncrosslinked, middle of chain)  (extracellular space)
   Genes: WP_089865107.1

69. Murein D,D-carboxypeptidase (murein5p4p) (periplasm) (MDDCP4ex), EC 3.4.16.4
   H2O + Two linked disacharide pentapeptide and tetrapeptide murein units (uncrosslinked, middle of chain) → D-Alanine + Two linked disacharide tetrapeptide murein units (uncrosslinked, middle of chain)  (extracellular space)
   Genes: WP_089865107.1

70. Ethanolamine ammonia-lyase (ETHAAL), EC 4.3.1.7
   Ethanolamine → Acetaldehyde + Ammonium  (cytosol)

71. Fatty-acid-CoA thioesterase (octanoate) (FACOAE80)
   H2O + Octanoyl-CoA (n-C8:0CoA) → CoA + H+ + Octanoate (n-C8:0)  (cytosol)

72. Fatty-acid-CoA ligase (dodecanoate transport via vectoral Co-A coupling) (FACOAL120t2pp)
   ATP [cytosol] + CoA [cytosol] + Dodecanoate (n-C12:0) [periplasm] + H+ [periplasm] → AMP [cytosol] + Dodecanoyl-CoA (n-C12:0CoA) [cytosol] + H+ [cytosol] + Diphosphate [cytosol]

73. Fatty-acid-CoA ligase (hexadecenoate transport via vectoral Co-A coupling) (FACOAL161t2pp)
   ATP [cytosol] + CoA [cytosol] + H+ [periplasm] + Hexadecenoate (n-C16:1) [periplasm] → AMP [cytosol] + H+ [cytosol] + Hexadecenoyl-CoA (n-C16:1CoA) [cytosol] + Diphosphate [cytosol]

74. Fatty-acid-CoA thioesterase (hexadecenoate) (FACOAE161)
   H2O + Hexadecenoyl-CoA (n-C16:1CoA) → CoA + H+ + Hexadecenoate (n-C16:1)  (cytosol)

75. Glucosamine-1-phosphate N-acetyltransferase (G1PACT), EC 2.3.1.157
   Acetyl-CoA + D-Glucosamine 1-phosphate → N-Acetyl-D-glucosamine 1-phosphate + CoA + H+  (cytosol)
   Genes: WP_089864421.1

76. UDP-N-acetylglucosamine diphosphorylase (UAGDP), EC 2.7.7.23
   N-Acetyl-D-glucosamine 1-phosphate + H+ + UTP → Diphosphate + UDP-N-acetyl-D-glucosamine  (cytosol)
   Genes: WP_089864421.1

77. UDP-N-acetylglucosamine 1-carboxyvinyltransferase (UAGCVT), EC 2.5.1.7
   Phosphoenolpyruvate + UDP-N-acetyl-D-glucosamine → Phosphate + UDP-N-acetyl-3-O-(1-carboxyvinyl)-D-glucosamine  (cytosol)
   Genes: WP_089864470.1 or murA [WP_089866043_1]

78. UDP-N-acetylenolpyruvoylglucosamine reductase (UAPGR), EC 1.3.1.98
   H+ + NADPH + UDP-N-acetyl-3-O-(1-carboxyvinyl)-D-glucosamine → NADP+ + UDP-N-acetylmuramate  (cytosol)
   Genes: WP_089863313.1

79. UDP-N-acetylmuramoyl-L-alanine synthetase (UAMAS), EC 6.3.2.8
   L-Alanine + ATP + UDP-N-acetylmuramate → ADP + H+ + Phosphate + UDP-N-acetylmuramoyl-L-alanine  (cytosol)
   Genes: WP_089864429.1

80. UDP-N-acetylmuramoyl-L-alanyl-D-glutamate synthetase (UAMAGS), EC 6.3.2.9
   ATP + D-Glutamate + UDP-N-acetylmuramoyl-L-alanine → ADP + H+ + Phosphate + UDP-N-acetylmuramoyl-L-alanyl-D-glutamate  (cytosol)
   Genes: murD [WP_089864346_1]

81. UDP-N-acetylmuramoyl-L-alanyl-D-glutamyl-meso-2,6-diaminopimelate synthetase (UAAGDS), EC 6.3.2.13
   Meso-2,6-Diaminoheptanedioate + ATP + UDP-N-acetylmuramoyl-L-alanyl-D-glutamate → ADP + H+ + Phosphate + UDP-N-acetylmuramoyl-L-alanyl-D-gamma-glutamyl-meso-2,6-diaminopimelate  (cytosol)
   Genes: CKV72_RS06760 [WP_089864854_1] or CKV72_RS02060 [WP_089867297_1]

82. UTP-glucose-1-phosphate uridylyltransferase (irreversible) (GALUi), EC 2.7.7.9
   D-Glucose 1-phosphate + H+ + UTP → Diphosphate + UDPglucose  (cytosol)
   Genes: galU [WP_089865551_1]

83. UDPglucose 6-dehydrogenase (UDPGD), EC 1.1.1.22
   H2O + 2 NAD+ + UDPglucose → 3 H+ + 2 NADH + UDP-D-glucuronate  (cytosol)
   Genes: WP_089865542.1

84. Glutamine-fructose-6-phosphate transaminase (GF6PTA), EC 2.6.1.16
   D-Fructose 6-phosphate + L-Glutamine → D-Glucosamine 6-phosphate + L-Glutamate  (cytosol)
   Genes: WP_089867044.1

85. Phosphoglucosamine mutase (PGAMT), EC 5.4.2.10
   D-Glucosamine 1-phosphate ⇌ D-Glucosamine 6-phosphate  (cytosol)
   Genes: WP_089867041.1

86. Glutamate racemase (GLUR), EC 5.1.1.3
   D-Glutamate ⇌ L-Glutamate  (cytosol)
   Genes: WP_089866709.1

87. Murein D,D-carboxypeptidase (murein5p3p) (periplasm) (MDDCP5ex), EC 3.4.16.4
   H2O + Two linked disacharide pentapeptide and tripeptide murein units (uncrosslinked, middle of chain) → D-Alanine + Two linked disacharide tetrapeptide and tripeptide murein units (uncrosslinked, middle of chain)  (extracellular space)
   Genes: WP_089865107.1

88. Undecaprenyl-diphosphatase (UDCPDP)
   H2O + Undecaprenyl diphosphate → H+ + Phosphate + Undecaprenyl phosphate  (cytosol)
   Genes: CKV72_RS02080 [WP_089867286_1]

89. GDP-mannose phyrophosphatase (GDPMNP), EC 3.6.1.21
   GDP-D-mannose + H2O → GMP + 2 H+ + D-Mannose 1-phosphate  (cytosol)

90. Mannose-1-phosphate guanylyltransferase (GDP) (MAN1PT2), EC 2.7.7.22
   GDP + H+ + D-Mannose 1-phosphate → GDP-D-mannose + Phosphate  (cytosol)
   Genes: WP_089865536.1 or WP_089866694.1

Genes: fabZ, WP_089863093.1, fabG, WP_089867087.1, WP_089864556.1, CKV72_RS02745, WP_089866101.1, fabK, WP_089864421.1, galU, WP_089867044.1, WP_089866709.1, WP_089865536.1, WP_089866694.1, CKV72_RS08870, WP_089865484.1, WP_089865107.1, WP_089864859.1, WP_089867041.1, CKV72_RS06760, CKV72_RS02060, CKV72_RS06735, WP_089864470.1, murA, CKV72_RS00700, CKV72_RS07400, murD, WP_089864429.1, WP_089863313.1, CKV72_RS02080, WP_089865542.1, CKV72_RS06755